Organism: Homo sapiens
Category: Metabolite Pathway / Metabolic

Description:
A triglyceride (TG, triacylglycerol, TAG, or triacylglyceride) is an ester derived from glycerol and three fatty acids. Triglycerides are the main constituents of body fat in humans and other animals, as well as vegetable fat. They are also present in the blood to enable the bidirectional transference of adipose fat and blood glucose from the liver, and are a major component of human skin oils. (Wikipedia) De novo biosynthesis of triglycerides is also known as the phosphatidic acid pathway, and it is mainly associated with the liver and adipose tissue. All membrane-localized enzymes are coloured dark green in the image. First, dihydroxyacetone phosphate (or glycerone phosphate) from glycolysis is used by the cytosolic enzyme glycerol-3-phosphate dehydrogenase [NAD(+)] to synthesize sn-glycerol 3-phosphate. Second, the mitochondrial outer membrane enzyme glycerol-3-phosphate acyltransferase esterifies an acyl-group to the sn-1 position of sn-glycerol 3-phosphate to form 1-acyl-sn-glycerol 3-phosphate (lysophosphatidic acid or LPA). The next three steps are localized to the endoplasmic reticulum membrane. The enzyme 1-acyl-sn-glycerol-3-phosphate acyltransferase converts LPA into phosphatidic acid (1,2-diacyl-sn-glycerol 3-phosphate) by esterifying an acyl-group to the sn-2 position of the glycerol backbone. Next, magnesium-dependent phosphatidate phosphatase catalyzes the conversion of phosphatidic acid into diacylglycerol. Last, the enzyme diacylglycerol O-acyltransferase synthesizes triacylglycerol from diacylglycerol and a fatty acyl-CoA.

Proteins:
Glycerol-3-phosphate acyltransferase 1, mitochondrial (GPAM, Q9HCL2); Glycerol-3-phosphate dehydrogenase [NAD(+)], cytoplasmic (GPD1, P21695); 1-acyl-sn-glycerol-3-phosphate acyltransferase alpha (AGPAT1, Q99943); Diacylglycerol O-acyltransferase 1 (DGAT1, O75907); Phosphatidate phosphatase LPIN1 (LPIN1, Q14693)

Metabolites:
Coenzyme A; DG(22:0/13:0/0:0); Dihydroxyacetone phosphate; Docosanoyl-CoA; Glycerol 3-phosphate; Hydrogen Ion; LPA(22:0/0:0); Lauroyl-CoA; NAD; NADH; PA(22:0/13:0); Phosphate; TG(22:0/13:0/12:0); Tridecanoyl-CoA; Water

Steps:
1. NADH + Dihydroxyacetone phosphate + Hydrogen Ion => NAD + Glycerol 3-phosphate; enzyme: Glycerol-3-phosphate dehydrogenase [NAD(+)], cytoplasmic (GPD1)
2. Docosanoyl-CoA + Glycerol 3-phosphate => Coenzyme A + LPA(22:0/0:0); enzyme: Glycerol-3-phosphate acyltransferase 1, mitochondrial (GPAM)
3. Tridecanoyl-CoA + LPA(22:0/0:0) => Coenzyme A + PA(22:0/13:0); enzyme: 1-acyl-sn-glycerol-3-phosphate acyltransferase alpha (AGPAT1)
4. PA(22:0/13:0) + Water => Phosphate + DG(22:0/13:0/0:0); enzyme: Phosphatidate phosphatase LPIN1 (LPIN1)
5. Lauroyl-CoA + DG(22:0/13:0/0:0) => Coenzyme A + TG(22:0/13:0/12:0); enzyme: Diacylglycerol O-acyltransferase 1 (DGAT1)

Linked pathways:
Glycolysis via Dihydroxyacetone phosphate

References:
PMID 18238778, PMID 21873652, PMID 16214399, PMID 8944226, PMID 24549054, PMID 7772607, PMID 14702039, PMID 17974005

Pathway: De Novo Triacylglycerol Biosynthesis TG(22:0/13:0/12:0) (SMP0026552, PW027427)